One subsystem of 1262961.0 (lanl/friendlyNets), a genome-scale metabolic model of Ruminococcus sp. CAG:563: 4 reactions and 1 gene.
The model file names no subsystems; reactions are grouped by the subsystem or pathway that their identifiers have in BiGG, VMH, KEGG or MetaCyc, so a group may be only a fragment of its pathway.

reaction | equation | compartment | EC | gene rule | PMID
adenosine 3',5'-bisphosphate,sulfite:oxidized-thioredoxin oxidoreductase (3'-phosphoadenosine-5'-phosphosulfate -forming) | 3-phosphoadenylylsulfate + trdrd → Adenosine 3-5-bisphosphate + H+ + Sulfite + trdox | cytosol | 1.8.4.8 | CDA91241.1 | -
hydrogen-sulfide:flavocytochrome c oxidoreductase | 2 Cytochrome c3+ + H2S → S + H+ + 2 Cytochrome c2+ | cytosol | 1.8.2.3 | - | -
rxn40040_c0 | 5 H2O + 8 Cytochrome c3+ + H2S2O3 → 2 Sulfate + 11 H+ + 8 Cytochrome c2+ | cytosol | - | - | -
Trithionate thiosulfohydrolase | Sulfate + H+ + H2S2O3 → Trithionate + H2O | cytosol | 3.12.1.1 | - | -

Subsystem: Sulfur metabolism